Pathway: Pyrimidine metabolism - Citrobacter sp. CFNIH10
KEGG pathway cir00240
Organism: Citrobacter sp. CFNIH10 (Prokaryotes > Bacteria > Enterobacteria > Citrobacter)
Projected from a reference pathway through KEGG orthologs, so not all of it need apply to this organism.
Class: Metabolism > Nucleotide metabolism

[De novo pyrimidine biosynthesis, glutamine (+ PRPP) => UMP (module M00051, complete in this genome)]
Step 1: L-Glutamine => Carbamoyl phosphate. 2 ATP + L-Glutamine + HCO3- + H2O <=> 2 ADP + Orthophosphate + L-Glutamate + Carbamoyl phosphate (R00575, EC 6.3.5.5). Catalysed by carbamoyl-phosphate synthase large subunit: carB (C2U53_04710); carbamoyl-phosphate synthase small subunit: C2U53_04715.
Step 2: Carbamoyl phosphate => N-Carbamoyl-L-aspartate. Carbamoyl phosphate + L-Aspartate <=> Orthophosphate + N-Carbamoyl-L-aspartate (R01397, EC 2.1.3.2). Catalysed by aspartate carbamoyltransferase catalytic subunit: C2U53_13055; aspartate carbamoyltransferase regulatory subunit: C2U53_13050.
Step 3: N-Carbamoyl-L-aspartate <=> (S)-Dihydroorotate. (S)-Dihydroorotate + H2O <=> N-Carbamoyl-L-aspartate (R01993, EC 3.5.2.3). Catalysed by dihydroorotase: C2U53_12965, C2U53_20320.
Step 4: (S)-Dihydroorotate <=> Orotate. (S)-Dihydroorotate + Quinone <=> Orotate + Hydroquinone (R01868, EC 1.3.5.2). Catalysed by dihydroorotate dehydrogenase: C2U53_19400.
Step 5: Orotate + 5-Phospho-alpha-D-ribose 1-diphosphate <=> Orotidine 5'-phosphate. Orotidine 5'-phosphate + Diphosphate <=> Orotate + 5-Phospho-alpha-D-ribose 1-diphosphate (R01870, EC 2.4.2.10). Catalysed by orotate phosphoribosyltransferase: C2U53_09065.
Step 6: Orotidine 5'-phosphate => UMP. Orotidine 5'-phosphate <=> UMP + CO2 (R00965, EC 4.1.1.23). Catalysed by orotidine-5'-phosphate decarboxylase: C2U53_23075.

[Pyrimidine deoxyribonucleotide biosynthesis, UDP => dTTP (module M00938, complete in this genome)]
Step 1: UDP => dUDP. dUDP + Thioredoxin disulfide + H2O <=> Thioredoxin + UDP (R02018, EC 1.17.4.1). Catalysed by ribonucleoside-diphosphate reductase alpha chain: C2U53_27160, C2U53_29650; ribonucleoside-diphosphate reductase beta chain: C2U53_27165, nrdF (C2U53_29655).
Step 2: dUDP <=> dUTP. ATP + dUDP <=> ADP + dUTP (R02331, EC 2.7.4.6). Catalysed by nucleoside-diphosphate kinase: C2U53_28910.
Step 3: dUTP => dUMP. dUTP + H2O <=> dUMP + Diphosphate (R02100, EC 3.6.1.23). Catalysed by dUTP diphosphatase: C2U53_09055.
Step 4: dUMP => dTMP. dUMP + 5,10-Methylenetetrahydrofolate <=> Dihydrofolate + dTMP (R02101, EC 2.1.1.45). Catalysed by thymidylate synthase: C2U53_14630.
Step 5: dTMP => dTDP. ATP + dTMP <=> ADP + dTDP (R02094, EC 2.7.4.9). Catalysed by dTMP kinase: C2U53_20515.
Step 6: dTDP <=> dTTP. ATP + dTDP <=> ADP + dTTP (R02093, EC 2.7.4.6). Catalysed by nucleoside-diphosphate kinase: C2U53_28910.

[Pyrimidine ribonucleotide biosynthesis, UMP => UDP/UTP,CDP/CTP (module M00052, complete in this genome)]
Step 1: UMP <=> UDP. ATP + UMP <=> ADP + UDP (R00158, EC 2.7.4.22). Catalysed by uridylate kinase: C2U53_04030.
Step 2: UDP <=> UTP. ATP + UDP <=> ADP + UTP (R00156, EC 2.7.4.6). Catalysed by nucleoside-diphosphate kinase: C2U53_28910.
Step 3: UTP => CTP. ATP + UTP + Ammonia <=> ADP + Orthophosphate + CTP (R00571, EC 6.3.4.2). Catalysed by CTP synthase: pyrG (C2U53_14905). Alternatively: ATP + UTP + L-Glutamine + H2O <=> ADP + Orthophosphate + CTP + L-Glutamate (R00573, EC 6.3.4.2). Catalysed by CTP synthase: pyrG.
Step 4: CTP <=> CDP. ATP + CDP <=> ADP + CTP (R00570, EC 2.7.4.6). Catalysed by nucleoside-diphosphate kinase: C2U53_28910.

[Deoxyribonucleotide biosynthesis, ADP/GDP/CDP/UDP => dATP/dGTP/dCTP/dUTP (module M00053, complete in this genome)]
Step 1: ADP => dADP. dADP + Thioredoxin disulfide + H2O <=> Thioredoxin + ADP (R02017, EC 1.17.4.1). Catalysed by ribonucleoside-diphosphate reductase alpha chain: C2U53_27160, C2U53_29650; ribonucleoside-diphosphate reductase beta chain: C2U53_27165, nrdF.
Step 2: dADP => dATP. ATP + dADP <=> ADP + dATP (R01137, EC 2.7.4.6). Catalysed by nucleoside-diphosphate kinase: C2U53_28910.
Step 3: New starting compound: GDP => dGDP. dGDP + Thioredoxin disulfide + H2O <=> GDP + Thioredoxin (R02019, EC 1.17.4.1). Catalysed by ribonucleoside-diphosphate reductase alpha chain: C2U53_27160, C2U53_29650; ribonucleoside-diphosphate reductase beta chain: C2U53_27165, nrdF.
Step 4: dGDP => dGTP. ATP + dGDP <=> ADP + dGTP (R01857, EC 2.7.4.6). Catalysed by nucleoside-diphosphate kinase: C2U53_28910.
Step 5: New starting compound: CDP => dCDP. dCDP + Thioredoxin disulfide + H2O <=> Thioredoxin + CDP (R02024, EC 1.17.4.1). Catalysed by ribonucleoside-diphosphate reductase alpha chain: C2U53_27160, C2U53_29650; ribonucleoside-diphosphate reductase beta chain: C2U53_27165, nrdF.
Step 6: dCDP <=> dCTP. ATP + dCDP <=> ADP + dCTP (R02326, EC 2.7.4.6). Catalysed by nucleoside-diphosphate kinase: C2U53_28910.
Step 7: New starting compound: UDP => dUDP. Reaction R02018 (C2U53_27160, C2U53_29650, C2U53_27165, nrdF), as in step 1 of module M00938.
Step 8: dUDP <=> dUTP. Reaction R02331 (C2U53_28910), as in step 2 of module M00938.

[Pyrimidine degradation, uracil => beta-alanine, thymine => 3-aminoisobutanoate (module M00046, partly present)]
Step 1: Uracil <=> 5,6-Dihydrouracil. 5,6-Dihydrouracil + NAD+ <=> Uracil + NADH + H+ (R00977, EC 1.3.1.1). Catalysed by dihydropyrimidine dehydrogenase (NAD+) subunit PreT: C2U53_28090; dihydropyrimidine dehydrogenase (NAD+) subunit PreA: C2U53_28085.
Step 2: 5,6-Dihydrouracil <=> 3-Ureidopropionate. 5,6-Dihydrouracil + H2O <=> 3-Ureidopropionate (R02269, EC 3.5.2.2). Catalysed by dihydropyrimidinase: hydA (C2U53_14085).
Step 3: 3-Ureidopropionate => beta-Alanine. Reaction R00905. No gene is listed for this step.
Step 4: New starting compound: Thymine <=> (R)-5,6-Dihydrothymine. (R)-5,6-Dihydrothymine + NAD+ <=> Thymine + NADH + H+ (R11026, EC 1.3.1.1). Catalysed by dihydropyrimidine dehydrogenase (NAD+) subunit PreT: C2U53_28090; dihydropyrimidine dehydrogenase (NAD+) subunit PreA: C2U53_28085.
Step 5: (R)-5,6-Dihydrothymine <=> (R)-3-Ureidoisobutyrate. (R)-5,6-Dihydrothymine + H2O <=> (R)-3-Ureidoisobutyrate (R03055, EC 3.5.2.2). Catalysed by dihydropyrimidinase: hydA.
Step 6: (R)-3-Ureidoisobutyrate => (R)-3-Amino-2-methylpropanoate. Reaction R04666. No gene is listed for this step.

[Further reactions]
3-Oxopropanoate => 3-Hydroxypropanoate. 3-Hydroxypropanoate + NADP+ <=> 3-Oxopropanoate + NADPH + H+ (R09289, EC 1.1.1.-). Catalysed by 3-hydroxy acid dehydrogenase / malonic semialdehyde reductase: C2U53_21940.
Uracil => UMP. UMP + Diphosphate <=> Uracil + 5-Phospho-alpha-D-ribose 1-diphosphate (R00966, EC 2.4.2.9). Catalysed by uracil phosphoribosyltransferase: C2U53_28795.
UMP => Uridine. UMP + H2O <=> Uridine + Orthophosphate (R00963, EC 3.1.3.5, 3.1.3.-). Catalysed by 5'-nucleotidase: C2U53_16890; 5'/3'-nucleotidase: C2U53_15050; pyrimidine 5'-nucleotidase: C2U53_13785; 5'-nucleotidase / UDP-sugar diphosphatase: ushA (C2U53_16055).
Uridine => UMP. ATP + Uridine <=> ADP + UMP (R00964, EC 2.7.1.48). Catalysed by uridine kinase: C2U53_26370.
Uracil <=> Pseudouridine 5'-phosphate. Uracil + D-Ribose 5-phosphate <=> Pseudouridine 5'-phosphate + H2O (R01055, EC 4.2.1.70). Catalysed by pseudouridylate synthase: C2U53_26790.
UMP => Uracil. UMP + H2O <=> Uracil + D-Ribose 5-phosphate (R12955, EC 3.2.2.10). Catalysed by pyrimidine/purine-5'-nucleotide nucleosidase: C2U53_14825.
Uridine => UMP. UTP + Uridine <=> UDP + UMP (R00967). Catalysed by uridine kinase: C2U53_26370.
Uridine => UMP. GTP + Uridine <=> GDP + UMP (R00968, EC 2.7.1.48). Catalysed by uridine kinase: C2U53_26370.
Uridine => UMP. ITP + Uridine <=> IDP + UMP (R00970). Catalysed by uridine kinase: C2U53_26370.
Uridine => Uracil. Uridine + H2O <=> Uracil + D-Ribose (R01080, EC 3.2.2.3, 3.2.2.8). Catalysed by pyrimidine-specific ribonucleoside hydrolase: C2U53_16790; non-specific riboncleoside hydrolase: C2U53_04765.
Uridine <=> Uracil. Uridine + Orthophosphate <=> Uracil + alpha-D-Ribose 1-phosphate (R01876, EC 2.4.2.2, 2.4.2.3). Catalysed by uridine phosphorylase: C2U53_10345; purine/pyrimidine-nucleoside phosphorylase: C2U53_15495.
Uridine => UMP. dGTP + Uridine <=> dGDP + UMP (R01880). Catalysed by uridine kinase: C2U53_26370.
Uridine => UMP. dTTP + Uridine <=> dTDP + UMP (R02097). Catalysed by uridine kinase: C2U53_26370.
Uridine => UMP. dCTP + Uridine <=> dCDP + UMP (R02327). Catalysed by uridine kinase: C2U53_26370.
Uridine => UMP. dUTP + Uridine <=> dUDP + UMP (R02332). Catalysed by uridine kinase: C2U53_26370.
dUMP => dUDP. ATP + dUMP <=> ADP + dUDP (R02098, EC 2.7.4.9). Catalysed by dTMP kinase: C2U53_20515.
dUMP => Deoxyuridine. dUMP + H2O <=> Deoxyuridine + Orthophosphate (R02102, EC 3.1.3.5, 3.1.3.89, 3.1.3.-). Catalysed by 5'-nucleotidase: C2U53_16890; 5'/3'-nucleotidase: C2U53_15050; 5'-nucleotidase: C2U53_14405, C2U53_28040; 5'-deoxynucleotidase: C2U53_27415; pyrimidine 5'-nucleotidase: C2U53_13785; 5'-nucleotidase / UDP-sugar diphosphatase: ushA.
Deoxyuridine => dUMP. ATP + Deoxyuridine <=> ADP + dUMP (R02099, EC 2.7.1.21). Catalysed by thymidine kinase: C2U53_23310.
Deoxyuridine <=> Uracil. Deoxyuridine + Orthophosphate <=> Uracil + 2-Deoxy-D-ribose 1-phosphate (R02484, EC 2.4.2.3, 2.4.2.4). Catalysed by uridine phosphorylase: C2U53_10345; thymidine phosphorylase: deoA (C2U53_13830).
dTMP => Thymidine. dTMP + H2O <=> Thymidine + Orthophosphate (R01569, EC 3.1.3.5, 3.1.3.89, 3.1.3.-). Catalysed by 5'-nucleotidase: C2U53_16890; 5'/3'-nucleotidase: C2U53_15050; 5'-nucleotidase: C2U53_14405, C2U53_28040; 5'-deoxynucleotidase: C2U53_27415; pyrimidine 5'-nucleotidase: C2U53_13785; 5'-nucleotidase / UDP-sugar diphosphatase: ushA.
Thymidine => dTMP. ATP + Thymidine <=> ADP + dTMP (R01567, EC 2.7.1.21). Catalysed by thymidine kinase: C2U53_23310.
dTMP => Thymine. dTMP + H2O <=> Thymine + 2-Deoxy-D-ribose 1-phosphate (R12956, EC 3.2.2.10). Catalysed by pyrimidine/purine-5'-nucleotide nucleosidase: C2U53_14825.
Thymidine <=> Thymine + 2-Deoxy-D-ribose 1-phosphate. Thymidine + Orthophosphate <=> Thymine + 2-Deoxy-D-ribose 1-phosphate (R01570, EC 2.4.2.2, 2.4.2.4). Catalysed by thymidine phosphorylase: deoA; purine/pyrimidine-nucleoside phosphorylase: C2U53_15495.
dTTP => dTMP. dTTP + H2O <=> dTMP + Diphosphate (R11323, EC 3.6.1.9, 3.6.1.-). Catalysed by nucleoside triphosphate diphosphatase: C2U53_14895; nucleoside triphosphate pyrophosphatase: C2U53_06910.
UTP => UMP. UTP + H2O <=> UMP + Diphosphate (R00662, EC 3.6.1.9, 3.6.1.-). Catalysed by nucleoside triphosphate diphosphatase: C2U53_14895; nucleoside triphosphate pyrophosphatase: C2U53_06910; UTP pyrophosphatase: C2U53_06140.
UTP => dUTP. UTP + Formate <=> dUTP + CO2 + H2O (R11635, EC 1.1.98.6). Catalysed by ribonucleoside-triphosphate reductase (formate): C2U53_12990.
CTP => CMP. CTP + H2O <=> CMP + Diphosphate (R00515, EC 3.6.1.65, 3.6.1.9, 3.6.1.-). Catalysed by nucleoside triphosphate diphosphatase: C2U53_14895; nucleoside triphosphate pyrophosphatase: C2U53_06910; (d)CTP diphosphatase: C2U53_20940.
CMP => Cytosine. CMP + H2O <=> Cytosine + D-Ribose 5-phosphate (R00510, EC 3.2.2.10). Catalysed by pyrimidine/purine-5'-nucleotide nucleosidase: C2U53_14825.
Cytosine <=> Cytidine. Cytidine + Orthophosphate <=> Cytosine + alpha-D-Ribose 1-phosphate (R02296, EC 2.4.2.2). Catalysed by purine/pyrimidine-nucleoside phosphorylase: C2U53_15495.
Cytidine => CMP. ATP + Cytidine <=> ADP + CMP (R00513, EC 2.7.1.48). Catalysed by uridine kinase: C2U53_26370.
CMP => Cytidine. CMP + H2O <=> Cytidine + Orthophosphate (R00511, EC 3.1.3.5, 3.1.3.-). Catalysed by 5'-nucleotidase: C2U53_16890; 5'/3'-nucleotidase: C2U53_15050; pyrimidine 5'-nucleotidase: C2U53_13785; 5'-nucleotidase / UDP-sugar diphosphatase: ushA.
Cytidine => CMP. UTP + Cytidine <=> UDP + CMP (R00516). Catalysed by uridine kinase: C2U53_26370.
CMP <=> CDP. ATP + CMP <=> ADP + CDP (R00512, EC 2.7.4.25). Catalysed by CMP/dCMP kinase: C2U53_18935.
dCTP => dCMP. dCTP + H2O <=> dCMP + Diphosphate (R01668, EC 3.6.1.65). Catalysed by (d)CTP diphosphatase: C2U53_20940.
dCMP => Deoxycytidine. dCMP + H2O <=> Deoxycytidine + Orthophosphate (R01664, EC 3.1.3.5, 3.1.3.89, 3.1.3.-). Catalysed by 5'-nucleotidase: C2U53_16890; 5'/3'-nucleotidase: C2U53_15050; 5'-nucleotidase: C2U53_14405, C2U53_28040; 5'-deoxynucleotidase: C2U53_27415; pyrimidine 5'-nucleotidase: C2U53_13785; 5'-nucleotidase / UDP-sugar diphosphatase: ushA.
dCMP <=> dCDP. ATP + dCMP <=> ADP + dCDP (R01665, EC 2.7.4.25). Catalysed by CMP/dCMP kinase: C2U53_18935.
2'-Deoxy-5-hydroxymethylcytidine-5'-diphosphate => 2'-Deoxy-5-hydroxymethylcytidine-5'-triphosphate. 2'-Deoxy-5-hydroxymethylcytidine-5'-diphosphate + ATP <=> 2'-Deoxy-5-hydroxymethylcytidine-5'-triphosphate + ADP (R00139, EC 2.7.4.6). Catalysed by nucleoside-diphosphate kinase: C2U53_28910.
Deoxycytidine => Deoxyuridine. Deoxycytidine + H2O <=> Deoxyuridine + Ammonia (R02485, EC 3.5.4.5). Catalysed by cytidine deaminase: C2U53_26695.
dCTP => dUTP. dCTP + H2O <=> dUTP + Ammonia (R02325, EC 3.5.4.13). Catalysed by dCTP deaminase: C2U53_26365.
Cytidine => CMP. GTP + Cytidine <=> GDP + CMP (R00517, EC 2.7.1.48). Catalysed by uridine kinase: C2U53_26370.
Cytidine => CMP. dATP + Cytidine <=> dADP + CMP (R01548). Catalysed by uridine kinase: C2U53_26370.
Cytidine => Uridine. Cytidine + H2O <=> Uridine + Ammonia (R01878, EC 3.5.4.5). Catalysed by cytidine deaminase: C2U53_26695.
Cytidine => CMP. dGTP + Cytidine <=> dGDP + CMP (R02091). Catalysed by uridine kinase: C2U53_26370.
Cytidine => Cytosine. Cytidine + H2O <=> Cytosine + D-Ribose (R02137, EC 3.2.2.8). Catalysed by pyrimidine-specific ribonucleoside hydrolase: C2U53_16790; non-specific riboncleoside hydrolase: C2U53_04765.
Cytidine => CMP. dCTP + Cytidine <=> dCDP + CMP (R02371). Catalysed by uridine kinase: C2U53_26370.
Cytidine => CMP. dUTP + Cytidine <=> dUDP + CMP (R02372). Catalysed by uridine kinase: C2U53_26370.
CTP => dCTP. CTP + Formate <=> dCTP + CO2 + H2O (R11636, EC 1.1.98.6). Catalysed by ribonucleoside-triphosphate reductase (formate): C2U53_12990.
Pseudouridine => Pseudouridine 5'-phosphate. ATP + Pseudouridine <=> ADP + Pseudouridine 5'-phosphate (R03315, EC 2.7.1.83). Catalysed by pseudouridine kinase: C2U53_26795.
2',3'-Cyclic UMP => 3'-UMP. 2',3'-Cyclic UMP + H2O <=> 3'-UMP (R03538, EC 3.1.4.16). Catalysed by 2',3'-cyclic-nucleotide 2'-phosphodiesterase / 3'-nucleotidase: cpdB (C2U53_12805).
3'-UMP => Uridine. 3'-UMP + H2O <=> Uridine + Orthophosphate (R01877, EC 3.1.3.6). Catalysed by 2',3'-cyclic-nucleotide 2'-phosphodiesterase / 3'-nucleotidase: cpdB; 5'/3'-nucleotidase: C2U53_15050.
2',3'-Cyclic CMP => 3'-CMP. 2',3'-Cyclic CMP + H2O <=> 3'-CMP (R03929, EC 3.1.4.16). Catalysed by 2',3'-cyclic-nucleotide 2'-phosphodiesterase / 3'-nucleotidase: cpdB.
3'-CMP => Cytidine. 3'-CMP + H2O <=> Cytidine + Orthophosphate (R02370, EC 3.1.3.6). Catalysed by 2',3'-cyclic-nucleotide 2'-phosphodiesterase / 3'-nucleotidase: cpdB; 5'/3'-nucleotidase: C2U53_15050.

[Modules complete in this genome]
De novo pyrimidine biosynthesis, glutamine (+ PRPP) => UMP (M00051)
Pyrimidine ribonucleotide biosynthesis, UMP => UDP/UTP,CDP/CTP (M00052)
Deoxyribonucleotide biosynthesis, ADP/GDP/CDP/UDP => dATP/dGTP/dCTP/dUTP (M00053)
Pyrimidine deoxyribonucleotide biosynthesis, UDP => dTTP (M00938)
